# Protein export - Listeria monocytogenes SLCC2378 (serotype 4e)
KEGG pathway lmoo03060
Organism: Listeria monocytogenes SLCC2378 (serotype 4e) (Prokaryotes > Bacteria > Bacilli > Listeria)
The steps and any description are KEGG's general ones. This genome's genes are matched to them by orthology.
Class: Genetic Information Processing > Folding, sorting and degradation

The protein export is the active transport of proteins from the cytoplasm to the exterior of the cell, or to the periplasmic compartment in Gram-negative bacteria. The sec dependent pathway is the general protein export system that transports newly synthesized proteins into or across the cell membrane. The translocation channel is formed from a conserved trimeric membrane protein complex, called the Sec61/SecY complex. The twin-arginine translocation (Tat) pathway is another protein transport system that transports folded proteins in bacteria, archaea, and chloroplasts. Many Tat systems comprise three functionally different membrane proteins, TatA, TatB, and TatC, but TatA and TatE seem to have overlapping functions, with TatA having by far the more important role.

Genes:
- secY (LMOSLCC2378_2615): preprotein translocase, SecY subunit [K03076]
- secE (LMOSLCC2378_0257): preprotein translocase, SecE subunit [K03073]
- secG (LMOSLCC2378_2454): preprotein translocase, SecG subunit [K03075]
- secDF (LMOSLCC2378_1543): protein-export membrane protein SecDF [K12257]
- yajC (LMOSLCC2378_1545): preprotein translocase subunit [K03210]
- oxaA2 (LMOSLCC2378_1394): inner membrane protein oxaA2 precursor [K03217]
- oxaA1 (LMOSLCC2378_2871): membrane protein OxaA 1 precursor [K03217]
- secA2 (LMOSLCC2378_0607): preprotein translocase, SecA subunit [K03070; EC 7.4.2.8]
- secA (LMOSLCC2378_2514): preprotein translocase, SecA subunit [K03070; EC 7.4.2.8]
- ffh (LMOSLCC2378_1823): signal recognition particle protein [K03106; EC 3.6.5.4]
- ftsY (LMOSLCC2378_1825): cell division ABC transporter, substrate-binding protein [K03110]
- arsA-1 (LMOSLCC2378_2263): arsenical pump-driving ATPase [K01551; EC 7.3.2.7, 7.3.-.-]
- arsA-2 (LMOSLCC2378_2267): arsenical pump-driving ATPase [K01551; EC 7.3.2.7, 7.3.-.-]
- sipY (LMOSLCC2378_1285): signal peptidase I [K03100; EC 3.4.21.89]
- sipZ (LMOSLCC2378_1286): signal peptidase I [K03100; EC 3.4.21.89]
- sipX (LMOSLCC2378_1284): signal peptidase I [K03100; EC 3.4.21.89]
- lspA (LMOSLCC2378_1867): lipoprotein signal peptidase [K03101; EC 3.4.23.36]
